modelKMX_HSA (edkerk/pcSecYeastSpecies): Transport (part 31 of 101)
Organism: an organism or community that the file does not name
21474 reactions and 269 genes.
The model file names no subsystems; reactions are grouped by the subsystem or pathway that their identifiers have in BiGG, VMH, KEGG or MetaCyc, so a group may be only a fragment of its pathway.

- H2O[endoplasmic reticulum] + GTP [endoplasmic reticulum] + KLMA_70381 [endoplasmic reticulum] → H+[endoplasmic reticulum] + GDP [endoplasmic reticulum] + phosphate [endoplasmic reticulum] + KLMA_70381_COP_coated [endoplasmic reticulum]. KLMA_70381_COPII_TransM_ERGL1B_sec_Sec12p_Sar1p_Sec23p_Sec24p_Bet1p_Bos1p_complex Pre budding complex forming for soluble proteins, no gene assigned.
- KLMA_70381_COP_coated [endoplasmic reticulum] → KLMA 70381 COP coated [cytoplasm]. KLMA_70381_COPII_common_ERGLA_Sec12p_Sar1p_Sec23p_Sec24p_Erv29p COPII formation, no gene assigned.
- H2O [cytoplasm] + GTP [cytoplasm] + KLMA 70381 COP coated [cytoplasm] → H+ [cytoplasm] + phosphate [cytoplasm] + GDP [cytoplasm] + KLMA_70381[Golgi] [Golgi]. KLMA_70381_COPII_common_ERGLA_Ypt1p_Uso1p_bug1p_Bet3p_Bet5p_Trs20p_Trs23p_Trs31p_Trs33p COPII fusion, no gene assigned.
- 16 H2O[endoplasmic reticulum] + 16 ATP [endoplasmic reticulum] + KLMA_70382 [endoplasmic reticulum] → 16 H+[endoplasmic reticulum] + 16 phosphate [endoplasmic reticulum] + 16 ADP [endoplasmic reticulum] + KLMA_70382_misf [endoplasmic reticulum]. KLMA 70382 ERAD misfold sec Kar2p complex, no gene assigned.
- 160 H2O[endoplasmic reticulum] + 160 ATP [endoplasmic reticulum] + KLMA_70382_misf2 [endoplasmic reticulum] → 160 H+[endoplasmic reticulum] + 160 phosphate [endoplasmic reticulum] + 160 ADP [endoplasmic reticulum] + KLMA_70382_misfolding_acc [endoplasmic reticulum]. KLMA 70382 cycle accumulation sec acc kar2p complex, no gene assigned.
- H2O[endoplasmic reticulum] + GTP [endoplasmic reticulum] + KLMA_70382 [endoplasmic reticulum] → H+[endoplasmic reticulum] + GDP [endoplasmic reticulum] + phosphate [endoplasmic reticulum] + KLMA_70382_COP_coated [endoplasmic reticulum]. KLMA_70382_COPII_TransM_ERGL1B_sec_Sec12p_Sar1p_Sec23p_Sec24p_Bet1p_Bos1p_complex Pre budding complex forming for soluble proteins, no gene assigned.
- KLMA_70382_COP_coated [endoplasmic reticulum] → KLMA 70382 COP coated [cytoplasm]. KLMA_70382_COPII_common_ERGLA_Sec12p_Sar1p_Sec23p_Sec24p_Erv29p COPII formation, no gene assigned.
- H2O [cytoplasm] + GTP [cytoplasm] + KLMA 70382 COP coated [cytoplasm] → H+ [cytoplasm] + phosphate [cytoplasm] + GDP [cytoplasm] + KLMA_70382[Golgi] [Golgi]. KLMA_70382_COPII_common_ERGLA_Ypt1p_Uso1p_bug1p_Bet3p_Bet5p_Trs20p_Trs23p_Trs31p_Trs33p COPII fusion, no gene assigned.
- 16 H2O[endoplasmic reticulum] + 16 ATP [endoplasmic reticulum] + KLMA_70383 [endoplasmic reticulum] → 16 H+[endoplasmic reticulum] + 16 phosphate [endoplasmic reticulum] + 16 ADP [endoplasmic reticulum] + KLMA_70383_misf [endoplasmic reticulum]. KLMA 70383 ERAD misfold sec Kar2p complex, no gene assigned.
- 160 H2O[endoplasmic reticulum] + 160 ATP [endoplasmic reticulum] + KLMA_70383_misf2 [endoplasmic reticulum] → 160 H+[endoplasmic reticulum] + 160 phosphate [endoplasmic reticulum] + 160 ADP [endoplasmic reticulum] + KLMA_70383_misfolding_acc [endoplasmic reticulum]. KLMA 70383 cycle accumulation sec acc kar2p complex, no gene assigned.
- H2O[endoplasmic reticulum] + GTP [endoplasmic reticulum] + KLMA_70383 [endoplasmic reticulum] → H+[endoplasmic reticulum] + GDP [endoplasmic reticulum] + phosphate [endoplasmic reticulum] + KLMA_70383_COP_coated [endoplasmic reticulum]. KLMA_70383_COPII_TransM_ERGL1B_sec_Sec12p_Sar1p_Sec23p_Sec24p_Bet1p_Bos1p_complex Pre budding complex forming for soluble proteins, no gene assigned.
- KLMA_70383_COP_coated [endoplasmic reticulum] → KLMA 70383 COP coated [cytoplasm]. KLMA_70383_COPII_common_ERGLA_Sec12p_Sar1p_Sec23p_Sec24p_Erv29p COPII formation, no gene assigned.
- H2O [cytoplasm] + GTP [cytoplasm] + KLMA 70383 COP coated [cytoplasm] → H+ [cytoplasm] + phosphate [cytoplasm] + GDP [cytoplasm] + KLMA_70383[Golgi] [Golgi]. KLMA_70383_COPII_common_ERGLA_Ypt1p_Uso1p_bug1p_Bet3p_Bet5p_Trs20p_Trs23p_Trs31p_Trs33p COPII fusion, no gene assigned.
- 14 H2O[endoplasmic reticulum] + 14 ATP [endoplasmic reticulum] + KLMA_70384 [endoplasmic reticulum] → 14 H+[endoplasmic reticulum] + 14 phosphate [endoplasmic reticulum] + 14 ADP [endoplasmic reticulum] + KLMA_70384_misf [endoplasmic reticulum]. KLMA 70384 ERAD misfold sec Kar2p complex, no gene assigned.
- 140 H2O[endoplasmic reticulum] + 140 ATP [endoplasmic reticulum] + KLMA_70384_misf2 [endoplasmic reticulum] → 140 H+[endoplasmic reticulum] + 140 phosphate [endoplasmic reticulum] + 140 ADP [endoplasmic reticulum] + KLMA_70384_misfolding_acc [endoplasmic reticulum]. KLMA 70384 cycle accumulation sec acc kar2p complex, no gene assigned.
- H2O[endoplasmic reticulum] + GTP [endoplasmic reticulum] + KLMA_70384 [endoplasmic reticulum] → H+[endoplasmic reticulum] + GDP [endoplasmic reticulum] + phosphate [endoplasmic reticulum] + KLMA_70384_COP_coated [endoplasmic reticulum]. KLMA_70384_COPII_TransM_ERGL1B_sec_Sec12p_Sar1p_Sec23p_Sec24p_Bet1p_Bos1p_complex Pre budding complex forming for soluble proteins, no gene assigned.
- KLMA_70384_COP_coated [endoplasmic reticulum] → KLMA 70384 COP coated [cytoplasm]. KLMA_70384_COPII_common_ERGLA_Sec12p_Sar1p_Sec23p_Sec24p_Erv29p COPII formation, no gene assigned.
- H2O [cytoplasm] + GTP [cytoplasm] + KLMA 70384 COP coated [cytoplasm] → H+ [cytoplasm] + phosphate [cytoplasm] + GDP [cytoplasm] + KLMA_70384[Golgi] [Golgi]. KLMA_70384_COPII_common_ERGLA_Ypt1p_Uso1p_bug1p_Bet3p_Bet5p_Trs20p_Trs23p_Trs31p_Trs33p COPII fusion, no gene assigned.
- 3 H2O[endoplasmic reticulum] + KLMA_70427_G3M9 [endoplasmic reticulum] → 3 D-glucose[endoplasmic reticulum] + KLMA_70427_G2M9 [endoplasmic reticulum]. KLMA_70427_ERNG_FLI_NG_Cwh41p_complex ER Glycan trimming I, no gene assigned.
- 3 H2O[endoplasmic reticulum] + KLMA_70427_G2M9 [endoplasmic reticulum] → 3 D-glucose[endoplasmic reticulum] + KLMA_70427_G1M9 [endoplasmic reticulum]. KLMA_70427_ERNG_FLII_NG_Rot2p_complex ER Glycan trimming II, no gene assigned.
- 3 H2O[endoplasmic reticulum] + KLMA_70427_G1M9 [endoplasmic reticulum] → 3 D-glucose[endoplasmic reticulum] + KLMA_70427_M9 [endoplasmic reticulum]. KLMA_70427_ERNG_FLIII_NG_Rot2p_complex ER Glycan trimming III, no gene assigned.
- 3 H2O[endoplasmic reticulum] + KLMA_70427_M9 [endoplasmic reticulum] → 3 D-mannose [endoplasmic reticulum] + KLMA_70427_M8 [endoplasmic reticulum]. KLMA_70427_ERNG_FLIV_NG_Mns1p_complex ER demanosylation I, no gene assigned.
- H2O[endoplasmic reticulum] + GTP [endoplasmic reticulum] + KLMA_70427_M8 [endoplasmic reticulum] → H+[endoplasmic reticulum] + GDP [endoplasmic reticulum] + phosphate [endoplasmic reticulum] + KLMA_70427_M8_COP_coated [endoplasmic reticulum]. KLMA_70427_M8_COPII_TransM_ERGL1B_sec_Sec12p_Sar1p_Sec23p_Sec24p_Bet1p_Bos1p_complex Pre budding complex forming for soluble proteins, no gene assigned.
- KLMA_70427_M8_COP_coated [endoplasmic reticulum] → KLMA 70427 M8 COP coated [cytoplasm]. KLMA_70427_M8_COPII_common_ERGLA_Sec12p_Sar1p_Sec23p_Sec24p_Erv29p COPII formation, no gene assigned.
- H2O [cytoplasm] + GTP [cytoplasm] + KLMA 70427 M8 COP coated [cytoplasm] → H+ [cytoplasm] + phosphate [cytoplasm] + GDP [cytoplasm] + KLMA 70427 M8[Golgi] [Golgi]. KLMA_70427_M8_COPII_common_ERGLA_Ypt1p_Uso1p_bug1p_Bet3p_Bet5p_Trs20p_Trs23p_Trs31p_Trs33p COPII fusion, no gene assigned.
- 10 H2O[endoplasmic reticulum] + 10 ATP [endoplasmic reticulum] + KLMA_70427_M9 [endoplasmic reticulum] → 10 H+[endoplasmic reticulum] + 10 phosphate [endoplasmic reticulum] + 10 ADP [endoplasmic reticulum] + KLMA_70427_M9_misf [endoplasmic reticulum]. KLMA 70427 M9 ERAD misfold sec Kar2p complex, no gene assigned.
- 6-O-2-O-((2-aminoethyl)phosphoryl)-alpha-D-mannosyl-(1-2)-{alpha-D-mannosyl-2-O-((2-aminoethyl)phosphoryl)-(1-2)-alpha-D-mannosyl-(1-6)-2-O-((2-aminoethyl)phosphoryl)-alpha-D-mannosyl-(1-4)-alpha-D-glucosaminyl}-O-acyl-1-phosphatidyl-1D-myo-inositol [endoplasmic reticulum] + KLMA_60037 [endoplasmic reticulum] → H2O[endoplasmic reticulum] + KLMA_60037_GPI_G1 [endoplasmic reticulum]. KLMA_60037_GPI_the luminal part of the protein is attached to a GPI anchor via a phosphoethanolaminethe luminal part of the protein is attached to a GPI anchor via a phosphoethanolamine_GPIR_complex, no gene assigned.
- KLMA_60037_GPI_G1 [endoplasmic reticulum] → palmitate [endoplasmic reticulum membrane] + KLMA_60037_GPI_G2 [endoplasmic reticulum]. KLMA_60037_GPI_removes the acyl chain from the inositol_Bst1p, no gene assigned.
- 3 H2O[endoplasmic reticulum] + KLMA_70427_M9_misf_G1 [endoplasmic reticulum] → 3 D-mannose [endoplasmic reticulum] + KLMA_70427_M9_misf_G2 [endoplasmic reticulum]. KLMA_70427_M9_ER demanosylation_s_ERAD3A_sec_Mns1p_complex, no gene assigned.
- 3 H2O[endoplasmic reticulum] + KLMA_70427_M9_misf_G2 [endoplasmic reticulum] → 3 D-mannose [endoplasmic reticulum] + KLMA_70427_M9_misf_G3 [endoplasmic reticulum]. KLMA_70427_M9_ERNG_FL_NG_Htm1p_Pdi1P complex ER demanosylation, no gene assigned.
- 100 H2O[endoplasmic reticulum] + 100 ATP [endoplasmic reticulum] + KLMA_70427_M9_misf2 [endoplasmic reticulum] → 100 H+[endoplasmic reticulum] + 100 phosphate [endoplasmic reticulum] + 100 ADP [endoplasmic reticulum] + KLMA_70427_M9_misfolding_acc [endoplasmic reticulum]. KLMA 70427 M9 cycle accumulation sec acc kar2p complex, no gene assigned.
- 18 H2O[endoplasmic reticulum] + 18 ATP [endoplasmic reticulum] + KLMA_70436 [endoplasmic reticulum] → 18 H+[endoplasmic reticulum] + 18 phosphate [endoplasmic reticulum] + 18 ADP [endoplasmic reticulum] + KLMA_70436_misf [endoplasmic reticulum]. KLMA 70436 ERAD misfold sec Kar2p complex, no gene assigned.
- 180 H2O[endoplasmic reticulum] + 180 ATP [endoplasmic reticulum] + KLMA_70436_misf2 [endoplasmic reticulum] → 180 H+[endoplasmic reticulum] + 180 phosphate [endoplasmic reticulum] + 180 ADP [endoplasmic reticulum] + KLMA_70436_misfolding_acc [endoplasmic reticulum]. KLMA 70436 cycle accumulation sec acc kar2p complex, no gene assigned.
- H2O[endoplasmic reticulum] + GTP [endoplasmic reticulum] + KLMA_70436 [endoplasmic reticulum] → H+[endoplasmic reticulum] + GDP [endoplasmic reticulum] + phosphate [endoplasmic reticulum] + KLMA_70436_COP_coated [endoplasmic reticulum]. KLMA_70436_COPII_TransM_ERGL1B_sec_Sec12p_Sar1p_Sec23p_Sec24p_Bet1p_Bos1p_complex Pre budding complex forming for soluble proteins, no gene assigned.
- KLMA_70436_COP_coated [endoplasmic reticulum] → KLMA 70436 COP coated [cytoplasm]. KLMA_70436_COPII_common_ERGLA_Sec12p_Sar1p_Sec23p_Sec24p_Erv29p COPII formation, no gene assigned.
- H2O [cytoplasm] + GTP [cytoplasm] + KLMA 70436 COP coated [cytoplasm] → H+ [cytoplasm] + phosphate [cytoplasm] + GDP [cytoplasm] + KLMA_70436[Golgi] [Golgi]. KLMA_70436_COPII_common_ERGLA_Ypt1p_Uso1p_bug1p_Bet3p_Bet5p_Trs20p_Trs23p_Trs31p_Trs33p COPII fusion, no gene assigned.
- 7 H2O[endoplasmic reticulum] + 7 ATP [endoplasmic reticulum] + KLMA_70455 [endoplasmic reticulum] → 7 H+[endoplasmic reticulum] + 7 phosphate [endoplasmic reticulum] + 7 ADP [endoplasmic reticulum] + KLMA_70455_misf [endoplasmic reticulum]. KLMA 70455 ERAD misfold sec Kar2p complex, no gene assigned.
- 70 H2O[endoplasmic reticulum] + 70 ATP [endoplasmic reticulum] + KLMA_70455_misf2 [endoplasmic reticulum] → 70 H+[endoplasmic reticulum] + 70 phosphate [endoplasmic reticulum] + 70 ADP [endoplasmic reticulum] + KLMA_70455_misfolding_acc [endoplasmic reticulum]. KLMA 70455 cycle accumulation sec acc kar2p complex, no gene assigned.
- H2O[endoplasmic reticulum] + GTP [endoplasmic reticulum] + KLMA_70455 [endoplasmic reticulum] → H+[endoplasmic reticulum] + GDP [endoplasmic reticulum] + phosphate [endoplasmic reticulum] + KLMA_70455_COP_coated [endoplasmic reticulum]. KLMA_70455_COPII_TransM_ERGL1B_sec_Sec12p_Sar1p_Sec23p_Sec24p_Bet1p_Bos1p_complex Pre budding complex forming for soluble proteins, no gene assigned.
- KLMA_70455_COP_coated [endoplasmic reticulum] → KLMA 70455 COP coated [cytoplasm]. KLMA_70455_COPII_common_ERGLA_Sec12p_Sar1p_Sec23p_Sec24p_Erv29p COPII formation, no gene assigned.
- H2O [cytoplasm] + GTP [cytoplasm] + KLMA 70455 COP coated [cytoplasm] → H+ [cytoplasm] + phosphate [cytoplasm] + GDP [cytoplasm] + KLMA_70455[Golgi] [Golgi]. KLMA_70455_COPII_common_ERGLA_Ypt1p_Uso1p_bug1p_Bet3p_Bet5p_Trs20p_Trs23p_Trs31p_Trs33p COPII fusion, no gene assigned.
- 5 H2O[endoplasmic reticulum] + KLMA_70456_G3M9 [endoplasmic reticulum] → 5 D-glucose[endoplasmic reticulum] + KLMA_70456_G2M9 [endoplasmic reticulum]. KLMA_70456_ERNG_FLI_NG_Cwh41p_complex ER Glycan trimming I, no gene assigned.
- 5 H2O[endoplasmic reticulum] + KLMA_70456_G2M9 [endoplasmic reticulum] → 5 D-glucose[endoplasmic reticulum] + KLMA_70456_G1M9 [endoplasmic reticulum]. KLMA_70456_ERNG_FLII_NG_Rot2p_complex ER Glycan trimming II, no gene assigned.
- 5 H2O[endoplasmic reticulum] + KLMA_70456_G1M9 [endoplasmic reticulum] → 5 D-glucose[endoplasmic reticulum] + KLMA_70456_M9 [endoplasmic reticulum]. KLMA_70456_ERNG_FLIII_NG_Rot2p_complex ER Glycan trimming III, no gene assigned.
- 5 H2O[endoplasmic reticulum] + KLMA_70456_M9 [endoplasmic reticulum] → 5 D-mannose [endoplasmic reticulum] + KLMA_70456_M8 [endoplasmic reticulum]. KLMA_70456_ERNG_FLIV_NG_Mns1p_complex ER demanosylation I, no gene assigned.
- H2O[endoplasmic reticulum] + GTP [endoplasmic reticulum] + KLMA_70456_M8 [endoplasmic reticulum] → H+[endoplasmic reticulum] + GDP [endoplasmic reticulum] + phosphate [endoplasmic reticulum] + KLMA_70456_M8_COP_coated [endoplasmic reticulum]. KLMA_70456_M8_COPII_TransM_ERGL1B_sec_Sec12p_Sar1p_Sec23p_Sec24p_Bet1p_Bos1p_complex Pre budding complex forming for soluble proteins, no gene assigned.
- KLMA_70456_M8_COP_coated [endoplasmic reticulum] → KLMA 70456 M8 COP coated [cytoplasm]. KLMA_70456_M8_COPII_common_ERGLA_Sec12p_Sar1p_Sec23p_Sec24p_Erv29p COPII formation, no gene assigned.
- H2O [cytoplasm] + GTP [cytoplasm] + KLMA 70456 M8 COP coated [cytoplasm] → H+ [cytoplasm] + phosphate [cytoplasm] + GDP [cytoplasm] + KLMA 70456 M8[Golgi] [Golgi]. KLMA_70456_M8_COPII_common_ERGLA_Ypt1p_Uso1p_bug1p_Bet3p_Bet5p_Trs20p_Trs23p_Trs31p_Trs33p COPII fusion, no gene assigned.
- 18 H2O[endoplasmic reticulum] + 18 ATP [endoplasmic reticulum] + KLMA_70456_M9 [endoplasmic reticulum] → 18 H+[endoplasmic reticulum] + 18 phosphate [endoplasmic reticulum] + 18 ADP [endoplasmic reticulum] + KLMA_70456_M9_misf [endoplasmic reticulum]. KLMA 70456 M9 ERAD misfold sec Kar2p complex, no gene assigned.
- 5 H2O[endoplasmic reticulum] + KLMA_70456_M9_misf_G1 [endoplasmic reticulum] → 5 D-mannose [endoplasmic reticulum] + KLMA_70456_M9_misf_G2 [endoplasmic reticulum]. KLMA_70456_M9_ER demanosylation_s_ERAD3A_sec_Mns1p_complex, no gene assigned.
- 5 H2O[endoplasmic reticulum] + KLMA_70456_M9_misf_G2 [endoplasmic reticulum] → 5 D-mannose [endoplasmic reticulum] + KLMA_70456_M9_misf_G3 [endoplasmic reticulum]. KLMA_70456_M9_ERNG_FL_NG_Htm1p_Pdi1P complex ER demanosylation, no gene assigned.
- 180 H2O[endoplasmic reticulum] + 180 ATP [endoplasmic reticulum] + KLMA_70456_M9_misf2 [endoplasmic reticulum] → 180 H+[endoplasmic reticulum] + 180 phosphate [endoplasmic reticulum] + 180 ADP [endoplasmic reticulum] + KLMA_70456_M9_misfolding_acc [endoplasmic reticulum]. KLMA 70456 M9 cycle accumulation sec acc kar2p complex, no gene assigned.
- 12 H2O[endoplasmic reticulum] + 12 ATP [endoplasmic reticulum] + KLMA_70459 [endoplasmic reticulum] → 12 H+[endoplasmic reticulum] + 12 phosphate [endoplasmic reticulum] + 12 ADP [endoplasmic reticulum] + KLMA_70459_misf [endoplasmic reticulum]. KLMA 70459 ERAD misfold sec Kar2p complex, no gene assigned.
- 120 H2O[endoplasmic reticulum] + 120 ATP [endoplasmic reticulum] + KLMA_70459_misf2 [endoplasmic reticulum] → 120 H+[endoplasmic reticulum] + 120 phosphate [endoplasmic reticulum] + 120 ADP [endoplasmic reticulum] + KLMA_70459_misfolding_acc [endoplasmic reticulum]. KLMA 70459 cycle accumulation sec acc kar2p complex, no gene assigned.
- H2O[endoplasmic reticulum] + GTP [endoplasmic reticulum] + KLMA_70459 [endoplasmic reticulum] → H+[endoplasmic reticulum] + GDP [endoplasmic reticulum] + phosphate [endoplasmic reticulum] + KLMA_70459_COP_coated [endoplasmic reticulum]. KLMA_70459_COPII_TransM_ERGL1B_sec_Sec12p_Sar1p_Sec23p_Sec24p_Bet1p_Bos1p_complex Pre budding complex forming for soluble proteins, no gene assigned.
- KLMA_70459_COP_coated [endoplasmic reticulum] → KLMA 70459 COP coated [cytoplasm]. KLMA_70459_COPII_common_ERGLA_Sec12p_Sar1p_Sec23p_Sec24p_Erv29p COPII formation, no gene assigned.
- H2O [cytoplasm] + GTP [cytoplasm] + KLMA 70459 COP coated [cytoplasm] → H+ [cytoplasm] + phosphate [cytoplasm] + GDP [cytoplasm] + KLMA_70459[Golgi] [Golgi]. KLMA_70459_COPII_common_ERGLA_Ypt1p_Uso1p_bug1p_Bet3p_Bet5p_Trs20p_Trs23p_Trs31p_Trs33p COPII fusion, no gene assigned.
- 13 H2O[endoplasmic reticulum] + 13 ATP [endoplasmic reticulum] + KLMA_70462 [endoplasmic reticulum] → 13 H+[endoplasmic reticulum] + 13 phosphate [endoplasmic reticulum] + 13 ADP [endoplasmic reticulum] + KLMA_70462_misf [endoplasmic reticulum]. KLMA 70462 ERAD misfold sec Kar2p complex, no gene assigned.
- 130 H2O[endoplasmic reticulum] + 130 ATP [endoplasmic reticulum] + KLMA_70462_misf2 [endoplasmic reticulum] → 130 H+[endoplasmic reticulum] + 130 phosphate [endoplasmic reticulum] + 130 ADP [endoplasmic reticulum] + KLMA_70462_misfolding_acc [endoplasmic reticulum]. KLMA 70462 cycle accumulation sec acc kar2p complex, no gene assigned.
- H2O[endoplasmic reticulum] + GTP [endoplasmic reticulum] + KLMA_70462 [endoplasmic reticulum] → H+[endoplasmic reticulum] + GDP [endoplasmic reticulum] + phosphate [endoplasmic reticulum] + KLMA_70462_COP_coated [endoplasmic reticulum]. KLMA_70462_COPII_TransM_ERGL1B_sec_Sec12p_Sar1p_Sec23p_Sec24p_Bet1p_Bos1p_complex Pre budding complex forming for soluble proteins, no gene assigned.
- KLMA_70462_COP_coated [endoplasmic reticulum] → KLMA 70462 COP coated [cytoplasm]. KLMA_70462_COPII_common_ERGLA_Sec12p_Sar1p_Sec23p_Sec24p_Erv29p COPII formation, no gene assigned.
- H2O [cytoplasm] + GTP [cytoplasm] + KLMA 70462 COP coated [cytoplasm] → H+ [cytoplasm] + phosphate [cytoplasm] + GDP [cytoplasm] + KLMA_70462[Golgi] [Golgi]. KLMA_70462_COPII_common_ERGLA_Ypt1p_Uso1p_bug1p_Bet3p_Bet5p_Trs20p_Trs23p_Trs31p_Trs33p COPII fusion, no gene assigned.
- H2O[endoplasmic reticulum] + KLMA_80005_G3M9 [endoplasmic reticulum] → D-glucose[endoplasmic reticulum] + KLMA_80005_G2M9 [endoplasmic reticulum]. KLMA_80005_ERNG_FLI_NG_Cwh41p_complex ER Glycan trimming I, no gene assigned.
- H2O[endoplasmic reticulum] + KLMA_80005_G2M9 [endoplasmic reticulum] → D-glucose[endoplasmic reticulum] + KLMA_80005_G1M9 [endoplasmic reticulum]. KLMA_80005_ERNG_FLII_NG_Rot2p_complex ER Glycan trimming II, no gene assigned.
- H2O[endoplasmic reticulum] + KLMA_80005_G1M9 [endoplasmic reticulum] → D-glucose[endoplasmic reticulum] + KLMA_80005_M9 [endoplasmic reticulum]. KLMA_80005_ERNG_FLIII_NG_Rot2p_complex ER Glycan trimming III, no gene assigned.
- H2O[endoplasmic reticulum] + KLMA_80005_M9 [endoplasmic reticulum] → D-mannose [endoplasmic reticulum] + KLMA_80005_M8 [endoplasmic reticulum]. KLMA_80005_ERNG_FLIV_NG_Mns1p_complex ER demanosylation I, no gene assigned.
- H2O[endoplasmic reticulum] + GTP [endoplasmic reticulum] + KLMA_80005_M8 [endoplasmic reticulum] → H+[endoplasmic reticulum] + GDP [endoplasmic reticulum] + phosphate [endoplasmic reticulum] + KLMA_80005_M8_COP_coated [endoplasmic reticulum]. KLMA_80005_M8_COPII_TransM_ERGL1B_sec_Sec12p_Sar1p_Sec23p_Sec24p_Bet1p_Bos1p_complex Pre budding complex forming for soluble proteins, no gene assigned.
- KLMA_80005_M8_COP_coated [endoplasmic reticulum] → KLMA 80005 M8 COP coated [cytoplasm]. KLMA_80005_M8_COPII_common_ERGLA_Sec12p_Sar1p_Sec23p_Sec24p_Erv29p COPII formation, no gene assigned.
- H2O [cytoplasm] + GTP [cytoplasm] + KLMA 80005 M8 COP coated [cytoplasm] → H+ [cytoplasm] + phosphate [cytoplasm] + GDP [cytoplasm] + KLMA 80005 M8[Golgi] [Golgi]. KLMA_80005_M8_COPII_common_ERGLA_Ypt1p_Uso1p_bug1p_Bet3p_Bet5p_Trs20p_Trs23p_Trs31p_Trs33p COPII fusion, no gene assigned.
- 11 H2O[endoplasmic reticulum] + 11 ATP [endoplasmic reticulum] + KLMA_80005_M9 [endoplasmic reticulum] → 11 H+[endoplasmic reticulum] + 11 phosphate [endoplasmic reticulum] + 11 ADP [endoplasmic reticulum] + KLMA_80005_M9_misf [endoplasmic reticulum]. KLMA 80005 M9 ERAD misfold sec Kar2p complex, no gene assigned.
- H2O[endoplasmic reticulum] + KLMA_80005_M9_misf_G1 [endoplasmic reticulum] → D-mannose [endoplasmic reticulum] + KLMA_80005_M9_misf_G2 [endoplasmic reticulum]. KLMA_80005_M9_ER demanosylation_s_ERAD3A_sec_Mns1p_complex, no gene assigned.
- H2O[endoplasmic reticulum] + KLMA_80005_M9_misf_G2 [endoplasmic reticulum] → D-mannose [endoplasmic reticulum] + KLMA_80005_M9_misf_G3 [endoplasmic reticulum]. KLMA_80005_M9_ERNG_FL_NG_Htm1p_Pdi1P complex ER demanosylation, no gene assigned.
- 110 H2O[endoplasmic reticulum] + 110 ATP [endoplasmic reticulum] + KLMA_80005_M9_misf2 [endoplasmic reticulum] → 110 H+[endoplasmic reticulum] + 110 phosphate [endoplasmic reticulum] + 110 ADP [endoplasmic reticulum] + KLMA_80005_M9_misfolding_acc [endoplasmic reticulum]. KLMA 80005 M9 cycle accumulation sec acc kar2p complex, no gene assigned.
- 14 H2O[endoplasmic reticulum] + 14 ATP [endoplasmic reticulum] + KLMA_80006 [endoplasmic reticulum] → 14 H+[endoplasmic reticulum] + 14 phosphate [endoplasmic reticulum] + 14 ADP [endoplasmic reticulum] + KLMA_80006_misf [endoplasmic reticulum]. KLMA 80006 ERAD misfold sec Kar2p complex, no gene assigned.
- 140 H2O[endoplasmic reticulum] + 140 ATP [endoplasmic reticulum] + KLMA_80006_misf2 [endoplasmic reticulum] → 140 H+[endoplasmic reticulum] + 140 phosphate [endoplasmic reticulum] + 140 ADP [endoplasmic reticulum] + KLMA_80006_misfolding_acc [endoplasmic reticulum]. KLMA 80006 cycle accumulation sec acc kar2p complex, no gene assigned.
- H2O[endoplasmic reticulum] + GTP [endoplasmic reticulum] + KLMA_80006 [endoplasmic reticulum] → H+[endoplasmic reticulum] + GDP [endoplasmic reticulum] + phosphate [endoplasmic reticulum] + KLMA_80006_COP_coated [endoplasmic reticulum]. KLMA_80006_COPII_TransM_ERGL1B_sec_Sec12p_Sar1p_Sec23p_Sec24p_Bet1p_Bos1p_complex Pre budding complex forming for soluble proteins, no gene assigned.
- KLMA_80006_COP_coated [endoplasmic reticulum] → KLMA 80006 COP coated [cytoplasm]. KLMA_80006_COPII_common_ERGLA_Sec12p_Sar1p_Sec23p_Sec24p_Erv29p COPII formation, no gene assigned.
- H2O [cytoplasm] + GTP [cytoplasm] + KLMA 80006 COP coated [cytoplasm] → H+ [cytoplasm] + phosphate [cytoplasm] + GDP [cytoplasm] + KLMA_80006[Golgi] [Golgi]. KLMA_80006_COPII_common_ERGLA_Ypt1p_Uso1p_bug1p_Bet3p_Bet5p_Trs20p_Trs23p_Trs31p_Trs33p COPII fusion, no gene assigned.
- 14 H2O[endoplasmic reticulum] + 14 ATP [endoplasmic reticulum] + KLMA_80007 [endoplasmic reticulum] → 14 H+[endoplasmic reticulum] + 14 phosphate [endoplasmic reticulum] + 14 ADP [endoplasmic reticulum] + KLMA_80007_misf [endoplasmic reticulum]. KLMA 80007 ERAD misfold sec Kar2p complex, no gene assigned.
- 140 H2O[endoplasmic reticulum] + 140 ATP [endoplasmic reticulum] + KLMA_80007_misf2 [endoplasmic reticulum] → 140 H+[endoplasmic reticulum] + 140 phosphate [endoplasmic reticulum] + 140 ADP [endoplasmic reticulum] + KLMA_80007_misfolding_acc [endoplasmic reticulum]. KLMA 80007 cycle accumulation sec acc kar2p complex, no gene assigned.
- H2O[endoplasmic reticulum] + GTP [endoplasmic reticulum] + KLMA_80007 [endoplasmic reticulum] → H+[endoplasmic reticulum] + GDP [endoplasmic reticulum] + phosphate [endoplasmic reticulum] + KLMA_80007_COP_coated [endoplasmic reticulum]. KLMA_80007_COPII_TransM_ERGL1B_sec_Sec12p_Sar1p_Sec23p_Sec24p_Bet1p_Bos1p_complex Pre budding complex forming for soluble proteins, no gene assigned.
- KLMA_80007_COP_coated [endoplasmic reticulum] → KLMA 80007 COP coated [cytoplasm]. KLMA_80007_COPII_common_ERGLA_Sec12p_Sar1p_Sec23p_Sec24p_Erv29p COPII formation, no gene assigned.
- H2O [cytoplasm] + GTP [cytoplasm] + KLMA 80007 COP coated [cytoplasm] → H+ [cytoplasm] + phosphate [cytoplasm] + GDP [cytoplasm] + KLMA_80007[Golgi] [Golgi]. KLMA_80007_COPII_common_ERGLA_Ypt1p_Uso1p_bug1p_Bet3p_Bet5p_Trs20p_Trs23p_Trs31p_Trs33p COPII fusion, no gene assigned.
- 3 H2O[endoplasmic reticulum] + KLMA_80015_G3M9 [endoplasmic reticulum] → 3 D-glucose[endoplasmic reticulum] + KLMA_80015_G2M9 [endoplasmic reticulum]. KLMA_80015_ERNG_FLI_NG_Cwh41p_complex ER Glycan trimming I, no gene assigned.
- 3 H2O[endoplasmic reticulum] + KLMA_80015_G2M9 [endoplasmic reticulum] → 3 D-glucose[endoplasmic reticulum] + KLMA_80015_G1M9 [endoplasmic reticulum]. KLMA_80015_ERNG_FLII_NG_Rot2p_complex ER Glycan trimming II, no gene assigned.
- 3 H2O[endoplasmic reticulum] + KLMA_80015_G1M9 [endoplasmic reticulum] → 3 D-glucose[endoplasmic reticulum] + KLMA_80015_M9 [endoplasmic reticulum]. KLMA_80015_ERNG_FLIII_NG_Rot2p_complex ER Glycan trimming III, no gene assigned.
- 3 H2O[endoplasmic reticulum] + KLMA_80015_M9 [endoplasmic reticulum] → 3 D-mannose [endoplasmic reticulum] + KLMA_80015_M8 [endoplasmic reticulum]. KLMA_80015_ERNG_FLIV_NG_Mns1p_complex ER demanosylation I, no gene assigned.
- H2O[endoplasmic reticulum] + GTP [endoplasmic reticulum] + KLMA_80015_M8 [endoplasmic reticulum] → H+[endoplasmic reticulum] + GDP [endoplasmic reticulum] + phosphate [endoplasmic reticulum] + KLMA_80015_M8_COP_coated [endoplasmic reticulum]. KLMA_80015_M8_COPII_TransM_ERGL1B_sec_Sec12p_Sar1p_Sec23p_Sec24p_Bet1p_Bos1p_complex Pre budding complex forming for soluble proteins, no gene assigned.
- KLMA_80015_M8_COP_coated [endoplasmic reticulum] → KLMA 80015 M8 COP coated [cytoplasm]. KLMA_80015_M8_COPII_common_ERGLA_Sec12p_Sar1p_Sec23p_Sec24p_Erv29p COPII formation, no gene assigned.
- H2O [cytoplasm] + GTP [cytoplasm] + KLMA 80015 M8 COP coated [cytoplasm] → H+ [cytoplasm] + phosphate [cytoplasm] + GDP [cytoplasm] + KLMA 80015 M8[Golgi] [Golgi]. KLMA_80015_M8_COPII_common_ERGLA_Ypt1p_Uso1p_bug1p_Bet3p_Bet5p_Trs20p_Trs23p_Trs31p_Trs33p COPII fusion, no gene assigned.
- 15 H2O[endoplasmic reticulum] + 15 ATP [endoplasmic reticulum] + KLMA_80015_M9 [endoplasmic reticulum] → 15 H+[endoplasmic reticulum] + 15 phosphate [endoplasmic reticulum] + 15 ADP [endoplasmic reticulum] + KLMA_80015_M9_misf [endoplasmic reticulum]. KLMA 80015 M9 ERAD misfold sec Kar2p complex, no gene assigned.
- 3 H2O[endoplasmic reticulum] + KLMA_80015_M9_misf_G1 [endoplasmic reticulum] → 3 D-mannose [endoplasmic reticulum] + KLMA_80015_M9_misf_G2 [endoplasmic reticulum]. KLMA_80015_M9_ER demanosylation_s_ERAD3A_sec_Mns1p_complex, no gene assigned.
- 3 H2O[endoplasmic reticulum] + KLMA_80015_M9_misf_G2 [endoplasmic reticulum] → 3 D-mannose [endoplasmic reticulum] + KLMA_80015_M9_misf_G3 [endoplasmic reticulum]. KLMA_80015_M9_ERNG_FL_NG_Htm1p_Pdi1P complex ER demanosylation, no gene assigned.
- 150 H2O[endoplasmic reticulum] + 150 ATP [endoplasmic reticulum] + KLMA_80015_M9_misf2 [endoplasmic reticulum] → 150 H+[endoplasmic reticulum] + 150 phosphate [endoplasmic reticulum] + 150 ADP [endoplasmic reticulum] + KLMA_80015_M9_misfolding_acc [endoplasmic reticulum]. KLMA 80015 M9 cycle accumulation sec acc kar2p complex, no gene assigned.
- 20 H2O[endoplasmic reticulum] + 20 ATP [endoplasmic reticulum] + KLMA_80021 [endoplasmic reticulum] → 20 H+[endoplasmic reticulum] + 20 phosphate [endoplasmic reticulum] + 20 ADP [endoplasmic reticulum] + KLMA_80021_misf [endoplasmic reticulum]. KLMA 80021 ERAD misfold sec Kar2p complex, no gene assigned.
- 6-O-2-O-((2-aminoethyl)phosphoryl)-alpha-D-mannosyl-(1-2)-{alpha-D-mannosyl-2-O-((2-aminoethyl)phosphoryl)-(1-2)-alpha-D-mannosyl-(1-6)-2-O-((2-aminoethyl)phosphoryl)-alpha-D-mannosyl-(1-4)-alpha-D-glucosaminyl}-O-acyl-1-phosphatidyl-1D-myo-inositol [endoplasmic reticulum] + KLMA_60281 [endoplasmic reticulum] → H2O[endoplasmic reticulum] + KLMA_60281_GPI_G1 [endoplasmic reticulum]. KLMA_60281_GPI_the luminal part of the protein is attached to a GPI anchor via a phosphoethanolaminethe luminal part of the protein is attached to a GPI anchor via a phosphoethanolamine_GPIR_complex, no gene assigned.
- KLMA_60281_GPI_G1 [endoplasmic reticulum] → palmitate [endoplasmic reticulum membrane] + KLMA_60281_GPI_G2 [endoplasmic reticulum]. KLMA_60281_GPI_removes the acyl chain from the inositol_Bst1p, no gene assigned.
- 200 H2O[endoplasmic reticulum] + 200 ATP [endoplasmic reticulum] + KLMA_80021_misf2 [endoplasmic reticulum] → 200 H+[endoplasmic reticulum] + 200 phosphate [endoplasmic reticulum] + 200 ADP [endoplasmic reticulum] + KLMA_80021_misfolding_acc [endoplasmic reticulum]. KLMA 80021 cycle accumulation sec acc kar2p complex, no gene assigned.
- H2O[endoplasmic reticulum] + GTP [endoplasmic reticulum] + KLMA_80021 [endoplasmic reticulum] → H+[endoplasmic reticulum] + GDP [endoplasmic reticulum] + phosphate [endoplasmic reticulum] + KLMA_80021_COP_coated [endoplasmic reticulum]. KLMA_80021_COPII_TransM_ERGL1B_sec_Sec12p_Sar1p_Sec23p_Sec24p_Bet1p_Bos1p_complex Pre budding complex forming for soluble proteins, no gene assigned.
- KLMA_80021_COP_coated [endoplasmic reticulum] → KLMA 80021 COP coated [cytoplasm]. KLMA_80021_COPII_common_ERGLA_Sec12p_Sar1p_Sec23p_Sec24p_Erv29p COPII formation, no gene assigned.
- H2O [cytoplasm] + GTP [cytoplasm] + KLMA 80021 COP coated [cytoplasm] → H+ [cytoplasm] + phosphate [cytoplasm] + GDP [cytoplasm] + KLMA_80021[Golgi] [Golgi]. KLMA_80021_COPII_common_ERGLA_Ypt1p_Uso1p_bug1p_Bet3p_Bet5p_Trs20p_Trs23p_Trs31p_Trs33p COPII fusion, no gene assigned.
- 5 H2O[endoplasmic reticulum] + KLMA_80037_OG_M1_G3M9 [endoplasmic reticulum] → 5 D-glucose[endoplasmic reticulum] + KLMA_80037_OG_M1_G2M9 [endoplasmic reticulum]. KLMA_80037_OG_M1_ERNG_FLI_NG_Cwh41p_complex ER Glycan trimming I, no gene assigned.
- 5 H2O[endoplasmic reticulum] + KLMA_80037_OG_M1_G2M9 [endoplasmic reticulum] → 5 D-glucose[endoplasmic reticulum] + KLMA_80037_OG_M1_G1M9 [endoplasmic reticulum]. KLMA_80037_OG_M1_ERNG_FLII_NG_Rot2p_complex ER Glycan trimming II, no gene assigned.
- 5 H2O[endoplasmic reticulum] + KLMA_80037_OG_M1_G1M9 [endoplasmic reticulum] → 5 D-glucose[endoplasmic reticulum] + KLMA_80037_OG_M1_M9 [endoplasmic reticulum]. KLMA_80037_OG_M1_ERNG_FLIII_NG_Rot2p_complex ER Glycan trimming III, no gene assigned.
- 5 H2O[endoplasmic reticulum] + KLMA_80037_OG_M1_M9 [endoplasmic reticulum] → 5 D-mannose [endoplasmic reticulum] + KLMA_80037_OG_M1_M8 [endoplasmic reticulum]. KLMA_80037_OG_M1_ERNG_FLIV_NG_Mns1p_complex ER demanosylation I, no gene assigned.
- H2O[endoplasmic reticulum] + GTP [endoplasmic reticulum] + KLMA_80037_OG_M1_M8 [endoplasmic reticulum] → H+[endoplasmic reticulum] + GDP [endoplasmic reticulum] + phosphate [endoplasmic reticulum] + KLMA_80037_OG_M1_M8_COP_coated [endoplasmic reticulum]. KLMA_80037_OG_M1_M8_COPII_TransM_ERGL1B_sec_Sec12p_Sar1p_Sec23p_Sec24p_Bet1p_Bos1p_complex Pre budding complex forming for soluble proteins, no gene assigned.
- KLMA_80037_OG_M1_M8_COP_coated [endoplasmic reticulum] → KLMA 80037 OG M1 M8 COP coated [cytoplasm]. KLMA_80037_OG_M1_M8_COPII_common_ERGLA_Sec12p_Sar1p_Sec23p_Sec24p_Erv29p COPII formation, no gene assigned.
- H2O [cytoplasm] + GTP [cytoplasm] + KLMA 80037 OG M1 M8 COP coated [cytoplasm] → H+ [cytoplasm] + phosphate [cytoplasm] + GDP [cytoplasm] + KLMA 80037 OG M1 M8[Golgi] [Golgi]. KLMA_80037_OG_M1_M8_COPII_common_ERGLA_Ypt1p_Uso1p_bug1p_Bet3p_Bet5p_Trs20p_Trs23p_Trs31p_Trs33p COPII fusion, no gene assigned.
- 14 H2O[endoplasmic reticulum] + 14 ATP [endoplasmic reticulum] + KLMA_80037_OG_M1_M9 [endoplasmic reticulum] → 14 H+[endoplasmic reticulum] + 14 phosphate [endoplasmic reticulum] + 14 ADP [endoplasmic reticulum] + KLMA_80037_OG_M1_M9_misf [endoplasmic reticulum]. KLMA 80037 OG M1 M9 ERAD misfold sec Kar2p complex, no gene assigned.
- 5 H2O[endoplasmic reticulum] + KLMA_80037_OG_M1_M9_misf_G1 [endoplasmic reticulum] → 5 D-mannose [endoplasmic reticulum] + KLMA_80037_OG_M1_M9_misf_G2 [endoplasmic reticulum]. KLMA_80037_OG_M1_M9_ER demanosylation_s_ERAD3A_sec_Mns1p_complex, no gene assigned.
- 5 H2O[endoplasmic reticulum] + KLMA_80037_OG_M1_M9_misf_G2 [endoplasmic reticulum] → 5 D-mannose [endoplasmic reticulum] + KLMA_80037_OG_M1_M9_misf_G3 [endoplasmic reticulum]. KLMA_80037_OG_M1_M9_ERNG_FL_NG_Htm1p_Pdi1P complex ER demanosylation, no gene assigned.
- 140 H2O[endoplasmic reticulum] + 140 ATP [endoplasmic reticulum] + KLMA_80037_OG_M1_M9_misf2 [endoplasmic reticulum] → 140 H+[endoplasmic reticulum] + 140 phosphate [endoplasmic reticulum] + 140 ADP [endoplasmic reticulum] + KLMA_80037_OG_M1_M9_misfolding_acc [endoplasmic reticulum]. KLMA 80037 OG M1 M9 cycle accumulation sec acc kar2p complex, no gene assigned.
- 7 H2O[endoplasmic reticulum] + 7 ATP [endoplasmic reticulum] + KLMA_80045 [endoplasmic reticulum] → 7 H+[endoplasmic reticulum] + 7 phosphate [endoplasmic reticulum] + 7 ADP [endoplasmic reticulum] + KLMA_80045_misf [endoplasmic reticulum]. KLMA 80045 ERAD misfold sec Kar2p complex, no gene assigned.
- 70 H2O[endoplasmic reticulum] + 70 ATP [endoplasmic reticulum] + KLMA_80045_misf2 [endoplasmic reticulum] → 70 H+[endoplasmic reticulum] + 70 phosphate [endoplasmic reticulum] + 70 ADP [endoplasmic reticulum] + KLMA_80045_misfolding_acc [endoplasmic reticulum]. KLMA 80045 cycle accumulation sec acc kar2p complex, no gene assigned.
- H2O[endoplasmic reticulum] + GTP [endoplasmic reticulum] + KLMA_80045 [endoplasmic reticulum] → H+[endoplasmic reticulum] + GDP [endoplasmic reticulum] + phosphate [endoplasmic reticulum] + KLMA_80045_COP_coated [endoplasmic reticulum]. KLMA_80045_s_COPII_normal_ERGL1A_sec_Sec12p_Sar1p_Sec23p_Sec24p_Erv29p_Bet1p_Bos1p_complex Pre budding complex forming for soluble proteins, no gene assigned.
- KLMA_80045_COP_coated [endoplasmic reticulum] → KLMA 80045 COP coated [cytoplasm]. KLMA_80045_COPII_common_ERGLA_Sec12p_Sar1p_Sec23p_Sec24p_Erv29p COPII formation, no gene assigned.
- H2O [cytoplasm] + GTP [cytoplasm] + KLMA 80045 COP coated [cytoplasm] → H+ [cytoplasm] + phosphate [cytoplasm] + GDP [cytoplasm] + KLMA_80045[Golgi] [Golgi]. KLMA_80045_COPII_common_ERGLA_Ypt1p_Uso1p_bug1p_Bet3p_Bet5p_Trs20p_Trs23p_Trs31p_Trs33p COPII fusion, no gene assigned.
- 3 H2O[endoplasmic reticulum] + KLMA_80049_G3M9 [endoplasmic reticulum] → 3 D-glucose[endoplasmic reticulum] + KLMA_80049_G2M9 [endoplasmic reticulum]. KLMA_80049_ERNG_FLI_NG_Cwh41p_complex ER Glycan trimming I, no gene assigned.
- 3 H2O[endoplasmic reticulum] + KLMA_80049_G2M9 [endoplasmic reticulum] → 3 D-glucose[endoplasmic reticulum] + KLMA_80049_G1M9 [endoplasmic reticulum]. KLMA_80049_ERNG_FLII_NG_Rot2p_complex ER Glycan trimming II, no gene assigned.
- 3 H2O[endoplasmic reticulum] + KLMA_80049_G1M9 [endoplasmic reticulum] → 3 D-glucose[endoplasmic reticulum] + KLMA_80049_M9 [endoplasmic reticulum]. KLMA_80049_ERNG_FLIII_NG_Rot2p_complex ER Glycan trimming III, no gene assigned.
- 3 H2O[endoplasmic reticulum] + KLMA_80049_M9 [endoplasmic reticulum] → 3 D-mannose [endoplasmic reticulum] + KLMA_80049_M8 [endoplasmic reticulum]. KLMA_80049_ERNG_FLIV_NG_Mns1p_complex ER demanosylation I, no gene assigned.
- H2O[endoplasmic reticulum] + GTP [endoplasmic reticulum] + KLMA_80049_M8 [endoplasmic reticulum] → H+[endoplasmic reticulum] + GDP [endoplasmic reticulum] + phosphate [endoplasmic reticulum] + KLMA_80049_M8_COP_coated [endoplasmic reticulum]. KLMA_80049_M8_COPII_TransM_ERGL1B_sec_Sec12p_Sar1p_Sec23p_Sec24p_Bet1p_Bos1p_complex Pre budding complex forming for soluble proteins, no gene assigned.
- KLMA_80049_M8_COP_coated [endoplasmic reticulum] → KLMA 80049 M8 COP coated [cytoplasm]. KLMA_80049_M8_COPII_common_ERGLA_Sec12p_Sar1p_Sec23p_Sec24p_Erv29p COPII formation, no gene assigned.
- H2O [cytoplasm] + GTP [cytoplasm] + KLMA 80049 M8 COP coated [cytoplasm] → H+ [cytoplasm] + phosphate [cytoplasm] + GDP [cytoplasm] + KLMA 80049 M8[Golgi] [Golgi]. KLMA_80049_M8_COPII_common_ERGLA_Ypt1p_Uso1p_bug1p_Bet3p_Bet5p_Trs20p_Trs23p_Trs31p_Trs33p COPII fusion, no gene assigned.
- 13 H2O[endoplasmic reticulum] + 13 ATP [endoplasmic reticulum] + KLMA_80049_M9 [endoplasmic reticulum] → 13 H+[endoplasmic reticulum] + 13 phosphate [endoplasmic reticulum] + 13 ADP [endoplasmic reticulum] + KLMA_80049_M9_misf [endoplasmic reticulum]. KLMA 80049 M9 ERAD misfold sec Kar2p complex, no gene assigned.
- 3 H2O[endoplasmic reticulum] + KLMA_80049_M9_misf_G1 [endoplasmic reticulum] → 3 D-mannose [endoplasmic reticulum] + KLMA_80049_M9_misf_G2 [endoplasmic reticulum]. KLMA_80049_M9_ER demanosylation_s_ERAD3A_sec_Mns1p_complex, no gene assigned.
- 3 H2O[endoplasmic reticulum] + KLMA_80049_M9_misf_G2 [endoplasmic reticulum] → 3 D-mannose [endoplasmic reticulum] + KLMA_80049_M9_misf_G3 [endoplasmic reticulum]. KLMA_80049_M9_ERNG_FL_NG_Htm1p_Pdi1P complex ER demanosylation, no gene assigned.
- 130 H2O[endoplasmic reticulum] + 130 ATP [endoplasmic reticulum] + KLMA_80049_M9_misf2 [endoplasmic reticulum] → 130 H+[endoplasmic reticulum] + 130 phosphate [endoplasmic reticulum] + 130 ADP [endoplasmic reticulum] + KLMA_80049_M9_misfolding_acc [endoplasmic reticulum]. KLMA 80049 M9 cycle accumulation sec acc kar2p complex, no gene assigned.
- 14 H2O[endoplasmic reticulum] + 14 ATP [endoplasmic reticulum] + KLMA_80054 [endoplasmic reticulum] → 14 H+[endoplasmic reticulum] + 14 phosphate [endoplasmic reticulum] + 14 ADP [endoplasmic reticulum] + KLMA_80054_misf [endoplasmic reticulum]. KLMA 80054 ERAD misfold sec Kar2p complex, no gene assigned.
- 140 H2O[endoplasmic reticulum] + 140 ATP [endoplasmic reticulum] + KLMA_80054_misf2 [endoplasmic reticulum] → 140 H+[endoplasmic reticulum] + 140 phosphate [endoplasmic reticulum] + 140 ADP [endoplasmic reticulum] + KLMA_80054_misfolding_acc [endoplasmic reticulum]. KLMA 80054 cycle accumulation sec acc kar2p complex, no gene assigned.
- H2O[endoplasmic reticulum] + GTP [endoplasmic reticulum] + KLMA_80054 [endoplasmic reticulum] → H+[endoplasmic reticulum] + GDP [endoplasmic reticulum] + phosphate [endoplasmic reticulum] + KLMA_80054_COP_coated [endoplasmic reticulum]. KLMA_80054_COPII_TransM_ERGL1B_sec_Sec12p_Sar1p_Sec23p_Sec24p_Bet1p_Bos1p_complex Pre budding complex forming for soluble proteins, no gene assigned.